Aromatic Compound degradation in Streptococcus salivarius NCTC 8618
Subsystem of EMBL GEMs Streptococcus salivarius NCTC 8618, a genome-scale metabolic model of Streptococcus salivarius NCTC 8618. It holds 6 reactions and 1 gene.
The model file names no subsystems; reactions are grouped by the subsystem or pathway that their identifiers have in BiGG, VMH, KEGG or MetaCyc, so a group may be only a fragment of its pathway.

- CoA + 4 H+ + O-Succinylbenzoyl-CoA ⇌ Succinyl-CoA + Benzoyl-CoA in the cytosol. Benzoylsuccinyl-CoA thiolase, no gene assigned.
- 4 H+ + Succinyl-CoA + Benzoate ⇌ Succinate + Benzoyl-CoA in the cytosol. Succinyl:benzoate CoA transferase, no gene assigned.
- H2O + NAD+ + Benzaldehyde → 2 H+ + NADH + Benzoate in the cytosol. Benzaldehyde dehydrogenase (EC 1.2.1.29), encoded by WP_002890682.1.
- H2O + NAD+ + 4-Hydroxybenzaldehyde → 4-Hydroxybenzoate + 2 H+ + NADH in the cytosol. VNDH 2 (EC 1.2.1.64), encoded by WP_002890682.1.
- 4-Hydroxybenzoate + ATP + CoA → AMP + Diphosphate + 4 hydroxybenoyl CoA in the cytosol. 4-hydroxybenzoate--coenzyme A ligase (EC 6.2.1.27), no gene assigned.
- 6 H+ + 4 hydroxybenoyl CoA + Ferredoxin (reduced form 4:2) → H2O + Benzoyl-CoA + Ferredoxin (oxidized form 4:2) in the cytosol. 4-hydroxybenzoylCoA reducatse, no gene assigned.